Pathway: Exopolysaccharide biosynthesis - Prochlorococcus marinus NATL2A
KEGG pathway pmn00543
Organism: Prochlorococcus marinus NATL2A (Prokaryotes > Bacteria > Cyanobacteriota > Prochlorococcus)
Projected from a reference pathway through KEGG orthologs, so not all of it need apply to this organism.
Class: Metabolism > Glycan biosynthesis and metabolism

## Genes
PMN2A_0824: putative Uncharacterized conserved protein [K16710]
PMN2A_1217: serine O-acetyltransferase [K00640; EC 2.3.1.30]
